A KEGG organism pathway
Organism: Polaribacter sp. BM10 (Prokaryotes > Bacteria > Bacteroidota > Polaribacter)
Projected from a reference pathway through KEGG orthologs, so not all of it need apply to this organism.

Reactions
Glucosylceramide => N-Acylsphingosine. Glucosylceramide + H2O <=> D-Glucose + N-Acylsphingosine (R01498, EC 3.2.1.45). Catalysed by glucosylceramidase: BXQ17_01515.
Lactosylceramide => Glucosylceramide. Lactosylceramide + H2O <=> Glucosylceramide + D-Galactose (R03355, EC 3.2.1.23). Catalysed by beta-galactosidase: BXQ17_09735, BXQ17_09775, BXQ17_09895, BXQ17_12325.
D-Glucosylsphingosine => Sphingosine. D-Glucosylsphingosine + H2O <=> D-Glucose + Sphingosine (R13178, EC 3.2.1.45). Catalysed by glucosylceramidase: BXQ17_01515.

The pathway described above: Sphingolipid metabolism - Polaribacter sp. BM10
KEGG pathway pola00600
Class: Metabolism > Lipid metabolism
